AGORA2 Bacillus cereus HuA2 9: Aminosugar metabolism
Organism: Bacillus cereus HuA2 9
14 reactions and 29 genes.

- N-acetyl-D-glucosamine 6-phosphate(2-) ⇌ N-Acetyl-D-glucosamine 1-phosphate in the cytosol. Phosphoacetylglucosamine Mutase (EC 5.4.2.3), encoded by IG9_RS08445 or WP_002014935.1.
- N-Acetyl-D-glucosamine 1-phosphate + H+ + UTP → Diphosphate + UDP-N-acetyl-alpha-D-glucosamine(2-) in the cytosol. UDP-N-Acetylglucosamine Diphosphorylase (EC 2.7.7.23), encoded by 1053204.3.5332_5_4.peg.
- UDP-N-acetyl-alpha-D-glucosamine(2-) ⇌ UDP-N-acetyl-D-mannosamine in the cytosol. UDP-N-acetylglucosamine 2-epimerase (EC 5.1.3.14), encoded by WP_002034751.1 or IG9_RS24340.
- UDP-N-acetyl-D-mannosamine + Undecaprenyl diphospho N-acetyl-glucosamine ⇌ N-Acetyl-beta-D-mannosaminyl-1,4-N-acetyl-D- glucosaminyldiphosphoundecaprenol + H+ + UDP in the cytosol. beta-1,4-N-acetylmannosaminyltransferase (EC 2.4.1.187), encoded by IG9_RS01650 or IG9_RS25430.
- H2O + UDP-N-acetyl-alpha-D-glucosamine(2-) ⇌ N-acetyl-D-mannosamine + H+ + UDP in the cytosol. UDP-N-acetyl-D-glucosamine 2-epimerase (Hydrolysis) (EC 3.2.1.183, 5.1.3.14, 5.1.3.7), encoded by WP_002034751.1 or IG9_RS24340.
- N-acetyl-D-mannosamine + H2O + Phosphoenolpyruvate → N-acetylneuraminate + phosphate in the cytosol. N-acetylneuraminate synthase (EC 2.5.1.56, 4.1.3.19), encoded by IG9_RS27865.
- N-acetyl-D-mannosamine + ATP → N-acetyl-D-mannosamine 6-phosphate(2-) + ADP + H+ in the cytosol. N-Acetyl-D-Mannosamine Kinase (EC 2.7.1.60), encoded by IG9_RS15785 or IG9_RS22315.
- UDP-N-acetyl-alpha-D-glucosamine(2-) ⇌ UDP-N-acetyl-D-galactosamine(2-) in the cytosol. UDP-N-Acetylglucosamine 4-Epimerase (EC 5.1.3.7), encoded by IG9_RS25585 or IG9_RS18845 or IG9_RS25610 or WP_002016440.1 or WP_016093397.1 or IG9_RS27840 or WP_002125175.1.
- Phosphoenolpyruvate + UDP-N-acetyl-alpha-D-glucosamine(2-) ⇌ phosphate + UDP-N-acetyl-3-O-(1-carboxyvinyl)-D-glucosamine in the cytosol. UDP-N-acetylglucosamine 1-carboxyvinyltransferase (EC 2.5.1.7), encoded by IG9_RS25005 or IG9_RS24765 or WP_002034893.1 or WP_002068497.1.
- N-acetyl-D-glucosamine 6-phosphate(2-) + H2O → Acetate + D-Glucosamine 6-phosphate in the cytosol. N-Acetylglucosamine-6-Phosphate Deacetylase (EC 3.5.1.25), encoded by WP_016092265.1 or WP_002135564.1 or IG9_RS08280 or IG9_RS15800.
- D-Glucosamine 6-phosphate + H2O → D-Fructose 6-phosphate + Ammonium in the cytosol. Glucosamine-6-Phosphate Deaminase (EC 3.5.99.6), encoded by IG9_RS08275 or WP_002138177.1.
- D-Fructose 6-phosphate + L-glutamine → D-Glucosamine 6-phosphate + L-glutamate in the cytosol. Glutamine-Fructose-6-Phosphate Transaminase (EC 2.6.1.16), no gene assigned.
- CDPglucose → CDP-4-dehydro-6-deoxy-D-glucose + H2O in the cytosol. CDPglucose 4,6-hydro-lyase (EC 4.2.1.45), encoded by WP_002033512.1 or IG9_RS05850.
- UDP-glucosamine ⇌ UDP-galactosamine in the cytosol. UDPglucosamine 4-epimerase, encoded by IG9_RS18845 or IG9_RS25585 or IG9_RS25610 or WP_002016440.1 or IG9_RS27840 or WP_002125175.1 or WP_016093397.1.

Genes: IG9_RS08445, WP_002014935.1, IG9_RS27865, WP_016092265.1, WP_002135564.1, IG9_RS08280, IG9_RS15800, IG9_RS15785, IG9_RS22315, WP_002033512.1, IG9_RS05850, IG9_RS18845, IG9_RS25585, IG9_RS25610, WP_002016440.1, IG9_RS27840, WP_002125175.1, WP_016093397.1, IG9_RS08275, WP_002138177.1, IG9_RS01650, IG9_RS25430, WP_002034751.1, IG9_RS24340, IG9_RS25005, IG9_RS24765, WP_002034893.1, WP_002068497.1, 1053204.3.5332_5_4.peg